A KEGG organism pathway
Organism: Flavobacterium endoglycinae (Prokaryotes > Bacteria > Bacteroidota > Flavobacterium) (part 6 of 7)
Projected from a reference pathway through KEGG orthologs, so not all of it need apply to this organism.

Further reactions:
L-Phenylalanine <=> L-Tyrosine. Tetrahydrobiopterin + L-Phenylalanine + Oxygen <=> Dihydrobiopterin + L-Tyrosine + H2O (R01795, EC 1.14.16.1). Catalysed by phenylalanine-4-hydroxylase: J0383_06040.
Mandelonitrile <=> Prunasin. Prunasin + H2O <=> Mandelonitrile + D-Glucose (R02558, EC 3.2.1.21). Catalysed by beta-glucosidase: J0383_01185, bglX (J0383_01800), J0383_05025, J0383_05080, J0383_05365, J0383_08040, J0383_12290, bglX (J0383_16450), J0383_17175, bglX (J0383_21890), J0383_23570; beta-glucosidase: J0383_16940.
Prunasin <=> Amygdalin. Prunasin + D-Glucose <=> Amygdalin + H2O (R02985, EC 3.2.1.21). Catalysed by beta-glucosidase: J0383_01185, bglX, J0383_05025, J0383_05080, J0383_05365, J0383_08040, J0383_12290, J0383_17175, J0383_23570; beta-glucosidase: J0383_16940.
Isoquercitrin <=> Rutin. Rutin + H2O <=> Isoquercitrin + beta-L-Rhamnose (R13063, EC 3.2.1.40). Catalysed by alpha-L-rhamnosidase: J0383_21060, J0383_21080.
Quercetin <=> Isoquercitrin. Isoquercitrin + H2O <=> Quercetin + beta-D-Glucose (R13065, EC 3.2.1.21). Catalysed by beta-glucosidase: J0383_01185, bglX, J0383_05025, J0383_05080, J0383_05365, J0383_08040, J0383_12290, J0383_17175, J0383_23570; beta-glucosidase: J0383_16940.
4-Coumaryl alcohol <=> p-Hydroxyphenyl lignin (R04007, EC 1.11.1.21). Catalysed by catalase-peroxidase: katG.
Coniferyl alcohol <=> Guaiacyl lignin (R02596, EC 1.11.1.21). Catalysed by catalase-peroxidase: katG.
Sinapyl alcohol <=> Syringyl lignin (R03919, EC 1.11.1.21). Catalysed by catalase-peroxidase: katG.
Itaconate <=> Itaconyl-CoA. ATP + Itaconate + CoA <=> ADP + Orthophosphate + Itaconyl-CoA (R02404, EC 6.2.1.5). Catalysed by succinyl-CoA synthetase alpha subunit: sucD; succinyl-CoA synthetase beta subunit: sucC.
Glycerone phosphate <=> Methylglyoxal. Glycerone phosphate <=> Methylglyoxal + Orthophosphate (R01016, EC 4.2.3.3). Catalysed by methylglyoxal synthase: J0383_18420.
D-Ribulose 5-phosphate <=> D-Ribulose. ATP + D-Ribulose <=> ADP + D-Ribulose 5-phosphate (R01526, EC 2.7.1.16). Catalysed by L-ribulokinase: J0383_10565.
GTP <=> Guanosine 3'-diphosphate 5'-triphosphate. ATP + GTP <=> AMP + Guanosine 3'-diphosphate 5'-triphosphate (R00429, EC 2.7.6.5). Catalysed by GTP diphosphokinase / guanosine-3',5'-bis(diphosphate) 3'-diphosphatase: J0383_04120.
Guanosine 3'-diphosphate 5'-triphosphate <=> Guanosine 3',5'-bis(diphosphate). Guanosine 3'-diphosphate 5'-triphosphate + H2O <=> Guanosine 3',5'-bis(diphosphate) + Orthophosphate (R03409, EC 3.6.1.11, 3.6.1.40). Catalysed by exopolyphosphatase / guanosine-5'-triphosphate,3'-diphosphate pyrophosphatase: J0383_18680.
Guanosine 3',5'-bis(diphosphate) <=> GDP. Guanosine 3',5'-bis(diphosphate) + H2O <=> GDP + Diphosphate (R00336, EC 3.1.7.2). Catalysed by GTP diphosphokinase / guanosine-3',5'-bis(diphosphate) 3'-diphosphatase: J0383_04120; guanosine-3',5'-bis(diphosphate) 3'-pyrophosphohydrolase: J0383_01315.
GDP <=> GTP. GTP + Pyruvate <=> GDP + Phosphoenolpyruvate (R00430, EC 2.7.1.40). Catalysed by pyruvate kinase: pyk.
Guanine <=> GMP. GMP + Diphosphate <=> Guanine + 5-Phospho-alpha-D-ribose 1-diphosphate (R01229, EC 2.4.2.8). Catalysed by hypoxanthine phosphoribosyltransferase: hpt (J0383_13890).
Xanthine <=> Xanthosine 5'-phosphate. Xanthosine 5'-phosphate + Diphosphate <=> Xanthine + 5-Phospho-alpha-D-ribose 1-diphosphate (R02142, EC 2.4.2.8). Catalysed by hypoxanthine phosphoribosyltransferase: hpt.
Xanthosine 5'-phosphate <=> Xanthosine. Xanthosine 5'-phosphate + H2O <=> Xanthosine + Orthophosphate (R02719, EC 3.1.3.5). Catalysed by 5'-nucleotidase: J0383_01565; 5'/3'-nucleotidase: surE.
dGTP <=> dGMP. dGTP + H2O <=> dGMP + Diphosphate (R01855, EC 3.6.1.-). Catalysed by XTP/dITP diphosphohydrolase: J0383_03330.
dGTP <=> Deoxyguanosine. dGTP + H2O <=> Deoxyguanosine + Triphosphate (R01856, EC 3.1.5.1). Catalysed by dGTPase: J0383_08295.
Deoxyguanosine <=> dGMP. dGMP + H2O <=> Deoxyguanosine + Orthophosphate (R01968, EC 3.1.3.5). Catalysed by 5'-nucleotidase: J0383_01565; 5'/3'-nucleotidase: surE.
Dihydrofolate <=> Folate. Dihydrofolate + NAD+ <=> Folate + NADH + H+ (R02235, EC 1.5.1.3). Catalysed by dihydrofolate reductase: J0383_08560.
Folate <=> Tetrahydrofolate. Tetrahydrofolate + 2 NAD+ <=> Folate + 2 NADH + 2 H+ (R00937, EC 1.5.1.3). Catalysed by dihydrofolate reductase: J0383_08560.
Tetrahydrofolate <=> 10-Formyltetrahydrofolate. 10-Formyltetrahydrofolate + H2O <=> Formate + Tetrahydrofolate (R00944, EC 3.5.1.10). Catalysed by formyltetrahydrofolate deformylase: purU (J0383_03705).
Folinic acid <=> 5,10-Methenyltetrahydrofolate. ATP + Folinic acid + H+ <=> ADP + Orthophosphate + 5,10-Methenyltetrahydrofolate (R02301, EC 6.3.3.2). Catalysed by 5-formyltetrahydrofolate cyclo-ligase: J0383_12520.
Tetrahydrofolate <=> 10-Formyltetrahydrofolate. L-Methionyl-tRNA + 10-Formyltetrahydrofolate <=> Tetrahydrofolate + N-Formylmethionyl-tRNA (R03940, EC 2.1.2.9). Catalysed by methionyl-tRNA formyltransferase: J0383_15295, J0383_21205.
Tetrahydrofolate <=> 5,10-Methenyltetrahydrofolate. 5'-Phosphoribosylglycinamide + 5,10-Methenyltetrahydrofolate + H2O <=> 5'-Phosphoribosyl-N-formylglycinamide + Tetrahydrofolate (R04326, EC 2.1.2.2). Catalysed by phosphoribosylglycinamide formyltransferase 1: purN.
Folate <=> Tetrahydrofolate. Tetrahydrofolate + 2 NADP+ <=> Folate + 2 NADPH + 2 H+ (R00940, EC 1.5.1.3). Catalysed by dihydrofolate reductase: J0383_08560.
Dihydrofolate <=> Folate. Dihydrofolate + NADP+ <=> Folate + NADPH + H+ (R02236, EC 1.5.1.3). Catalysed by dihydrofolate reductase: J0383_08560.
L-Methionine <=> Methanethiol. O-Acetyl-L-homoserine + Methanethiol <=> L-Methionine + Acetate (R00651, EC 2.5.1.49). Catalysed by O-acetylhomoserine (thiol)-lyase: J0383_08450.
Thiosulfate <=> Sulfite. Thiosulfate + Cyanide ion <=> Sulfite + Thiocyanate (R01931, EC 2.8.1.1). Catalysed by thiosulfate/3-mercaptopyruvate sulfurtransferase: J0383_02290.
AMP <=> Adenine. AMP + Diphosphate <=> Adenine + 5-Phospho-alpha-D-ribose 1-diphosphate (R00190, EC 2.4.2.7). Catalysed by adenine phosphoribosyltransferase: J0383_23505.
dATP <=> dADP. dATP + Pyruvate <=> dADP + Phosphoenolpyruvate (R01138, EC 2.7.1.40). Catalysed by pyruvate kinase: pyk.
dADP <=> dAMP. ATP + dAMP <=> ADP + dADP (R01547, EC 2.7.4.3). Catalysed by adenylate kinase: J0383_13895.
dAMP <=> Deoxyadenosine. dAMP + H2O <=> Deoxyadenosine + Orthophosphate (R02088, EC 3.1.3.5). Catalysed by 5'-nucleotidase: J0383_01565; 5'/3'-nucleotidase: surE.
Deoxyadenosine <=> Deoxyinosine. Deoxyadenosine + H2O <=> Deoxyinosine + Ammonia (R02556, EC 3.5.4.4). Catalysed by adenosine deaminase: J0383_01665.
dAMP <=> Deoxyadenosine. ATP + Deoxyadenosine <=> ADP + dAMP (R02089, EC 2.7.1.76). Catalysed by deoxyadenosine/deoxycytidine kinase: J0383_08495.
L-Methionine <=> Methanethiol. L-Methionine + H2O <=> Methanethiol + Ammonia + 2-Oxobutanoate (R00654, EC 4.4.1.11). Catalysed by methionine-gamma-lyase: J0383_04575.
L-Methionine <=> L-Methionine S-oxide. L-Methionine + Thioredoxin disulfide + H2O <=> L-Methionine S-oxide + Thioredoxin (R02025, EC 1.8.4.14). Catalysed by L-methionine (R)-S-oxide reductase: J0383_08665.
Cob(I)yrinate a,c diamide <=> Adenosyl cobyrinate a,c diamide. Cob(I)yrinate a,c diamide + ATP <=> Adenosyl cobyrinate a,c diamide + Triphosphate (R05220, EC 2.5.1.17). Catalysed by cob(I)alamin adenosyltransferase: J0383_16225.
1-(5'-Phosphoribosyl)-5-amino-4-imidazolecarboxamide <=> 5-Amino-4-imidazolecarboxyamide. 1-(5'-Phosphoribosyl)-5-amino-4-imidazolecarboxamide + Diphosphate <=> 5-Amino-4-imidazolecarboxyamide + 5-Phospho-alpha-D-ribose 1-diphosphate (R04378, EC 2.4.2.7). Catalysed by adenine phosphoribosyltransferase: J0383_23505.
IMP <=> Hypoxanthine. IMP + Diphosphate <=> Hypoxanthine + 5-Phospho-alpha-D-ribose 1-diphosphate (R01132, EC 2.4.2.8). Catalysed by hypoxanthine phosphoribosyltransferase: hpt.
IMP <=> GMP. IMP + Ammonia + NADP+ <=> GMP + NADPH + H+ (R01134, EC 1.7.1.7). Catalysed by GMP reductase: J0383_01250.
Dimethylallyl diphosphate <=> tRNA containing 6-isopentenyladenosine. Dimethylallyl diphosphate + tRNA adenine <=> Diphosphate + tRNA containing 6-isopentenyladenosine (R01122, EC 2.5.1.75). Catalysed by tRNA dimethylallyltransferase: miaA (J0383_01460).
3-Methyl-2-oxobutanoic acid <=> L-Valine. L-Valine + H2O + NAD+ <=> 3-Methyl-2-oxobutanoic acid + Ammonia + NADH + H+ (R01434, EC 1.4.1.9). Catalysed by leucine dehydrogenase: J0383_04230.
3-Methyl-2-oxobutanoic acid <=> [Dihydrolipoyllysine-residue (2-methylpropanoyl)transferase] S-(2-methylpropanoyl)dihydrolipoyllysine. 3-Methyl-2-oxobutanoic acid + Enzyme N6-(lipoyl)lysine <=> [Dihydrolipoyllysine-residue (2-methylpropanoyl)transferase] S-(2-methylpropanoyl)dihydrolipoyllysine + CO2 (R01701, EC 1.2.4.4). Catalysed by 2-oxoisovalerate dehydrogenase E1 component: J0383_22940.
2-Oxobutanoate <=> 2-(alpha-Hydroxypropyl)thiamine diphosphate. 2-Oxobutanoate + Thiamin diphosphate <=> 2-(alpha-Hydroxypropyl)thiamine diphosphate + CO2 (R10996, EC 1.2.4.4). Catalysed by 2-oxoisovalerate dehydrogenase E1 component: J0383_22940.
2-(alpha-Hydroxypropyl)thiamine diphosphate <=> Enzyme N6-(S-propyldihydrolipoyl)lysine. 2-(alpha-Hydroxypropyl)thiamine diphosphate + Enzyme N6-(lipoyl)lysine <=> Enzyme N6-(S-propyldihydrolipoyl)lysine + Thiamin diphosphate (R10997, EC 1.2.4.4). Catalysed by 2-oxoisovalerate dehydrogenase E1 component: J0383_22940.
(S)-3-Methyl-2-oxopentanoic acid <=> L-Isoleucine. L-Isoleucine + NAD+ + H2O <=> (S)-3-Methyl-2-oxopentanoic acid + Ammonia + NADH + H+ (R02196, EC 1.4.1.9). Catalysed by leucine dehydrogenase: J0383_04230.
(S)-3-Methyl-2-oxopentanoic acid <=> [Dihydrolipoyllysine-residue (2-methylpropanoyl)transferase] S-(2-methylbutanoyl)dihydrolipoyllysine. (S)-3-Methyl-2-oxopentanoic acid + Enzyme N6-(lipoyl)lysine <=> [Dihydrolipoyllysine-residue (2-methylpropanoyl)transferase] S-(2-methylbutanoyl)dihydrolipoyllysine + CO2 (R04225, EC 1.2.4.4). Catalysed by 2-oxoisovalerate dehydrogenase E1 component: J0383_22940.
alpha-D-Glucose <=> D-Fructose (R00878, EC 5.3.1.5). Catalysed by xylose isomerase: xylA (J0383_05520).
D-Fructose <=> D-Fructose 6-phosphate. ATP + D-Fructose <=> ADP + D-Fructose 6-phosphate (R00760, EC 2.7.1.4). Catalysed by fructokinase: J0383_20540.
D-Fructose 1-phosphate <=> Glycerone phosphate. D-Fructose 1-phosphate <=> Glycerone phosphate + D-Glyceraldehyde (R02568, EC 4.1.2.13). Catalysed by fructose-bisphosphate aldolase, class I: J0383_11485; fructose-bisphosphate aldolase, class II: fbaA.
alpha-D-Glucose <=> beta-D-Glucose (R01602, EC 5.1.3.3). Catalysed by aldose 1-epimerase: J0383_05450, J0383_10550, J0383_10615.
alpha-D-Glucose <=> Dextrin. Dextrin + H2O <=> D-Glucose + Dextrin (R01791, EC 3.2.1.3). Catalysed by glucan 1,4-alpha-glucosidase: J0383_08920, J0383_10145.
CTP <=> CMP. CTP + H2O <=> CMP + Diphosphate (R00515, EC 3.6.1.-). Catalysed by nucleoside triphosphate pyrophosphatase: maf (J0383_22535).
CMP <=> Cytidine. CMP + H2O <=> Cytidine + Orthophosphate (R00511, EC 3.1.3.5). Catalysed by 5'-nucleotidase: J0383_01565; 5'/3'-nucleotidase: surE.
Cytidine <=> Uridine. Cytidine + H2O <=> Uridine + Ammonia (R01878, EC 3.5.4.5). Catalysed by cytidine deaminase: cdd (J0383_08120).
CMP <=> Cytidine. ATP + Cytidine <=> ADP + CMP (R00513, EC 2.7.1.48). Catalysed by uridine kinase: udk (J0383_15925).
CMP <=> Cytidine. UTP + Cytidine <=> UDP + CMP (R00516). Catalysed by uridine kinase: udk.
CMP <=> Cytidine. GTP + Cytidine <=> GDP + CMP (R00517, EC 2.7.1.48). Catalysed by uridine kinase: udk.
CMP <=> Cytidine. dATP + Cytidine <=> dADP + CMP (R01548). Catalysed by uridine kinase: udk.
CMP <=> Cytidine. dGTP + Cytidine <=> dGDP + CMP (R02091). Catalysed by uridine kinase: udk.
CMP <=> Cytidine. dCTP + Cytidine <=> dCDP + CMP (R02371). Catalysed by uridine kinase: udk.
CMP <=> Cytidine. dUTP + Cytidine <=> dUDP + CMP (R02372). Catalysed by uridine kinase: udk.
CDP <=> CMP. ATP + CMP <=> ADP + CDP (R00512, EC 2.7.4.25). Catalysed by CMP/dCMP kinase: J0383_22395.
dUMP <=> dCMP. dCMP + H2O <=> dUMP + Ammonia (R01663, EC 3.5.4.12). Catalysed by dCMP deaminase: J0383_13370.
L-Serine <=> Dehydroalanine. L-Serine <=> Dehydroalanine + H2O (R00590, EC 4.3.1.17). Catalysed by L-serine dehydratase: J0383_17750.
L-Serine <=> L-Cysteine. L-Serine + Hydrogen sulfide <=> L-Cysteine + H2O (R00891, EC 4.2.1.22). Catalysed by cystathionine beta-synthase: J0383_02605, J0383_05920.
L-Serine <=> 5,10-Methylenetetrahydromethanopterin. L-Serine + 5,6,7,8-Tetrahydromethanopterin <=> 5,10-Methylenetetrahydromethanopterin + Glycine + H2O (R09099, EC 2.1.2.1). Catalysed by glycine hydroxymethyltransferase: J0383_01260.
Chitin <=> N-Acetyl-D-glucosamine. Chitin + H2O <=> N-Acetyl-D-glucosamine + Chitin (R01206, EC 3.2.1.14). Catalysed by chitinase: J0383_17370, chiA (J0383_18585), J0383_20740.
Chitin <=> Chitobiose. Chitin + H2O <=> Chitobiose + Chitin (R02334, EC 3.2.1.14). Catalysed by chitinase: J0383_17370, chiA, J0383_20740.
Chitobiose <=> N-Acetyl-D-glucosamine. Chitobiose + H2O <=> 2 N-Acetyl-D-glucosamine (R00022, EC 3.2.1.52). Catalysed by beta-N-acetylhexosaminidase: J0383_04640; hexosaminidase: J0383_05380, J0383_12780, J0383_18580.
Uroporphyrinogen I <=> Coproporphyrinogen I. Uroporphyrinogen I <=> Coproporphyrinogen I + 4 CO2 (R04972, EC 4.1.1.37). Catalysed by uroporphyrinogen decarboxylase: hemE.
Protoporphyrin <=> Magnesium protoporphyrin. ATP + Protoporphyrin + Magnesium cation + H2O <=> ADP + Orthophosphate + Magnesium protoporphyrin + 2 H+ (R03877, EC 6.6.1.1). Catalysed by magnesium chelatase subunit I: J0383_19955.
Heme <=> Heme O. Heme + H2O + trans,trans-Farnesyl diphosphate <=> Heme O + Diphosphate (R07411, EC 2.5.1.141). Catalysed by heme o synthase: cyoE (J0383_07300).
Heme O <=> Heme A. Heme O + H2O + 2 Acceptor <=> Heme A + 2 Reduced acceptor (R07412, EC 1.17.99.9). Catalysed by heme a synthase: J0383_16725.
Hydroxyproline <=> L-1-Pyrroline-3-hydroxy-5-carboxylate. Hydroxyproline + NAD+ <=> L-1-Pyrroline-3-hydroxy-5-carboxylate + NADH + H+ (R03291, EC 1.5.1.2). Catalysed by pyrroline-5-carboxylate reductase: proC.
Hydroxyproline <=> L-1-Pyrroline-3-hydroxy-5-carboxylate. Hydroxyproline + NADP+ <=> L-1-Pyrroline-3-hydroxy-5-carboxylate + NADPH + H+ (R03293, EC 1.5.1.2). Catalysed by pyrroline-5-carboxylate reductase: proC.
alpha-D-Ribose 1-phosphate <=> D-Ribose 5-phosphate (R01057, EC 5.4.2.2). Catalysed by phosphoglucomutase: J0383_15415.
UMP <=> UTP. UTP + H2O <=> UMP + Diphosphate (R00662, EC 3.6.1.-). Catalysed by nucleoside triphosphate pyrophosphatase: maf.
UMP <=> Uridine. UMP + H2O <=> Uridine + Orthophosphate (R00963, EC 3.1.3.5). Catalysed by 5'-nucleotidase: J0383_01565; 5'/3'-nucleotidase: surE.
UMP <=> Uracil. UMP + Diphosphate <=> Uracil + 5-Phospho-alpha-D-ribose 1-diphosphate (R00966, EC 2.4.2.9). Catalysed by uracil phosphoribosyltransferase: upp (J0383_10970); pyrimidine operon attenuation protein / uracil phosphoribosyltransferase: J0383_15710, pyrR (J0383_18625).
UMP <=> Uridine. UTP + Uridine <=> UDP + UMP (R00967). Catalysed by uridine kinase: udk.
UMP <=> Uridine. GTP + Uridine <=> GDP + UMP (R00968, EC 2.7.1.48). Catalysed by uridine kinase: udk.
UMP <=> Uridine. ITP + Uridine <=> IDP + UMP (R00970). Catalysed by uridine kinase: udk.
UMP <=> Uridine. dGTP + Uridine <=> dGDP + UMP (R01880). Catalysed by uridine kinase: udk.
UMP <=> Uridine. dTTP + Uridine <=> dTDP + UMP (R02097). Catalysed by uridine kinase: udk.
UMP <=> Uridine. dCTP + Uridine <=> dCDP + UMP (R02327). Catalysed by uridine kinase: udk.
UMP <=> Uridine. dUTP + Uridine <=> dUDP + UMP (R02332). Catalysed by uridine kinase: udk.
Thiamin diphosphate <=> Thiamin monophosphate. Thiamin diphosphate + H2O <=> Thiamin monophosphate + Orthophosphate (R00615, EC 3.6.1.-). Catalysed by ribosome biogenesis GTPase / thiamine phosphate phosphatase: rsgA.
Thiamin diphosphate <=> Thiamin triphosphate. Thiamin diphosphate + ADP <=> Thiamin triphosphate + AMP (R11319, EC 2.7.4.3). Catalysed by adenylate kinase: J0383_13895.
Menaquinone <=> Menaquinol. Menaquinone + H+ + NADH <=> Menaquinol + NAD+ (R02964, EC 1.6.5.2). Catalysed by NAD(P)H dehydrogenase (quinone): J0383_18690, J0383_22060.
2-Polyprenyl-6-methoxy-1,4-benzoquinone <=> 2-Polyprenyl-3-methyl-6-methoxy-1,4-benzoquinone. 2-Polyprenyl-6-methoxy-1,4-benzoquinone + S-Adenosyl-L-methionine <=> 2-Polyprenyl-3-methyl-6-methoxy-1,4-benzoquinone + S-Adenosyl-L-homocysteine (R08774). Catalysed by demethylmenaquinone methyltransferase / 2-methoxy-6-polyprenyl-1,4-benzoquinol methylase: ubiE.
Links Ubiquinol and Ubiquinone. 2 Ubiquinol + Oxygen + 4 H+ <=> 2 Ubiquinone + 2 H2O + 4 H+ (R11325, EC 7.1.1.7). Catalysed by cytochrome bd ubiquinol oxidase subunit I: J0383_16860; cytochrome bd ubiquinol oxidase subunit II: cydB (J0383_16865).
meso-2,6-Diaminoheptanedioate <=> UDP-N-acetylmuramoyl-L-alanyl-gamma-D-glutamyl-meso-2,6-diaminopimelate. ATP + UDP-N-acetylmuramoyl-L-alanyl-D-glutamate + meso-2,6-Diaminoheptanedioate <=> ADP + Orthophosphate + UDP-N-acetylmuramoyl-L-alanyl-gamma-D-glutamyl-meso-2,6-diaminopimelate (R02788, EC 6.3.2.13). Catalysed by UDP-N-acetylmuramoyl-L-alanyl-D-glutamate--2,6-diaminopimelate ligase: J0383_06580.
UDP-N-acetylmuramoyl-L-alanyl-gamma-D-glutamyl-meso-2,6-diaminopimelate <=> UDP-N-acetylmuramoyl-L-alanyl-D-glutamyl-6-carboxy-L-lysyl-D-alanyl-D-alanine. ATP + UDP-N-acetylmuramoyl-L-alanyl-gamma-D-glutamyl-meso-2,6-diaminopimelate + D-Alanyl-D-alanine <=> ADP + Orthophosphate + UDP-N-acetylmuramoyl-L-alanyl-D-glutamyl-6-carboxy-L-lysyl-D-alanyl-D-alanine (R04617, EC 6.3.2.10). Catalysed by Alr-MurF fusion protein: J0383_09440; UDP-N-acetylmuramoyl-tripeptide--D-alanyl-D-alanine ligase: J0383_08100.
UDP-N-acetylmuramoyl-L-alanyl-D-glutamyl-6-carboxy-L-lysyl-D-alanyl-D-alanine <=> Undecaprenyl-diphospho-N-acetylmuramoyl-L-alanyl-D-glutamyl-meso-2,6-diaminopimeloyl-D-alanyl-D-alanine. UDP-N-acetylmuramoyl-L-alanyl-D-glutamyl-6-carboxy-L-lysyl-D-alanyl-D-alanine + di-trans,poly-cis-Undecaprenyl phosphate <=> UMP + Undecaprenyl-diphospho-N-acetylmuramoyl-L-alanyl-D-glutamyl-meso-2,6-diaminopimeloyl-D-alanyl-D-alanine (R05630, EC 2.7.8.13). Catalysed by phospho-N-acetylmuramoyl-pentapeptide-transferase: J0383_06575.
Undecaprenyl-diphospho-N-acetylmuramoyl-L-alanyl-D-glutamyl-meso-2,6-diaminopimeloyl-D-alanyl-D-alanine <=> Undecaprenyl-diphospho-N-acetylmuramoyl-(N-acetylglucosamine)-L-alanyl-D-glutamyl-meso-2,6-diaminopimeloyl-D-alanyl-D-alanine. Undecaprenyl-diphospho-N-acetylmuramoyl-L-alanyl-D-glutamyl-meso-2,6-diaminopimeloyl-D-alanyl-D-alanine + UDP-N-acetyl-alpha-D-glucosamine <=> Undecaprenyl-diphospho-N-acetylmuramoyl-(N-acetylglucosamine)-L-alanyl-D-glutamyl-meso-2,6-diaminopimeloyl-D-alanyl-D-alanine + UDP (R05032, EC 2.4.1.227). Catalysed by UDP-N-acetylglucosamine--N-acetylmuramyl-(pentapeptide) pyrophosphoryl-undecaprenol N-acetylglucosamine transferase: murG (J0383_06550).
Sucrose <=> D-Glucose + D-Fructose. Sucrose + H2O <=> D-Fructose + D-Glucose (R00801, EC 3.2.1.20, 3.2.1.26). Catalysed by alpha-glucosidase: J0383_12280, J0383_20005, J0383_22115, J0383_22345, J0383_23575; beta-fructofuranosidase: J0383_21690.
alpha,alpha-Trehalose <=> D-Glucose. alpha,alpha-Trehalose + H2O <=> 2 D-Glucose (R00010, EC 3.2.1.28). Catalysed by alpha,alpha-trehalase: J0383_09770.
Cellobiose <=> D-Glucose. Cellobiose + H2O <=> 2 D-Glucose (R00306, EC 3.2.1.21). Catalysed by beta-glucosidase: J0383_01185, bglX, J0383_05025, J0383_05080, J0383_05365, J0383_08040, J0383_12290, J0383_17175, J0383_23570; beta-glucosidase: J0383_16940.
Cellulose <=> Cellodextrin. Cellulose + H2O <=> Cellulose + Cellodextrin (R11307, EC 3.2.1.4). Catalysed by endoglucanase: J0383_12295, J0383_16515, J0383_23605.
Cellodextrin <=> Cellobiose. Cellodextrin + (n-2) H2O <=> (n-2) D-Glucose + Cellobiose (R02887, EC 3.2.1.21). Catalysed by beta-glucosidase: J0383_01185, bglX, J0383_05025, J0383_05080, J0383_05365, J0383_08040, J0383_12290, J0383_17175, J0383_23570; beta-glucosidase: J0383_16940.
Cellodextrin <=> Cellobiose (R11308, EC 3.2.1.4). Catalysed by endoglucanase: J0383_12295, J0383_16515, J0383_23605.
beta-D-Glucoside <=> D-Glucose. beta-D-Glucoside + H2O <=> D-Glucose + ROH (R03527, EC 3.2.1.21). Catalysed by beta-glucosidase: J0383_01185, bglX, J0383_05025, J0383_05080, J0383_05365, J0383_08040, J0383_12290, J0383_17175, J0383_23570; beta-glucosidase: J0383_16940.
D-Glucuronolactone <=> D-Glucarate. D-Glucuronolactone + NAD+ + 2 H2O <=> D-Glucarate + NADH + H+ (R02957, EC 1.2.1.3). Catalysed by aldehyde dehydrogenase (NAD+): J0383_07465, J0383_17730.
L-Arabinose <=> L-Ribulose (R01761, EC 5.3.1.4). Catalysed by L-arabinose isomerase: araA (J0383_10555).
O-Succinyl-L-homoserine <=> L-Homocysteine. O-Succinyl-L-homoserine + Hydrogen sulfide <=> L-Homocysteine + Succinate (R01288, EC 2.5.1.-). Catalysed by O-succinylhomoserine sulfhydrylase: J0383_08420.
Indole-3-acetaldehyde <=> Indole-3-acetate. Indole-3-acetaldehyde + NAD+ + H2O <=> Indole-3-acetate + NADH + H+ (R02678, EC 1.2.1.3). Catalysed by aldehyde dehydrogenase (NAD+): J0383_07465, J0383_17730.
L-Formylkynurenine <=> Formylanthranilate. L-Formylkynurenine + H2O <=> Formylanthranilate + L-Alanine (R03936, EC 3.7.1.3). Catalysed by kynureninase: kynU.
Anthranilate <=> L-Kynurenine. L-Kynurenine + H2O <=> Anthranilate + L-Alanine (R00987, EC 3.7.1.3). Catalysed by kynureninase: kynU.
3-Hydroxyanthranilate <=> Cinnavalininate. 2 3-Hydroxyanthranilate + 4 Oxygen <=> Cinnavalininate + 2 Superoxide + 2 Hydrogen peroxide + 2 H+ (R02670, EC 1.11.1.21, 1.11.1.6). Catalysed by catalase: J0383_21630; catalase-peroxidase: katG.
Nicotinate D-ribonucleotide <=> Nicotinate. Nicotinate D-ribonucleotide + Diphosphate + ADP + Orthophosphate <=> Nicotinate + 5-Phospho-alpha-D-ribose 1-diphosphate + ATP + H2O + H+ (R01724, EC 6.3.4.21). Catalysed by nicotinate phosphoribosyltransferase: pncB (J0383_03005).
Nicotinate D-ribonucleotide <=> Nicotinate D-ribonucleoside. Nicotinate D-ribonucleotide + H2O <=> Nicotinate D-ribonucleoside + Orthophosphate (R03346, EC 3.1.3.5). Catalysed by 5'-nucleotidase: J0383_01565; 5'/3'-nucleotidase: surE.
NAD+ <=> NADP+. ATP + NAD+ <=> ADP + NADP+ (R00104, EC 2.7.1.23). Catalysed by NAD+ kinase: J0383_07115.
NAD+ <=> Nicotinamide. NAD+ + Histone N6-acetyl-L-lysine + H2O <=> Nicotinamide + Histone-L-lysine + O-Acetyl-ADP-ribose + H+ (R10633, EC 2.3.1.286). Catalysed by NAD-dependent protein deacetylase/lipoamidase: J0383_16165.
NAD+ <=> Nicotinamide. NAD+ + Protein N6-acetyl-L-lysine + H2O <=> Nicotinamide + Protein lysine + O-Acetyl-ADP-ribose + H+ (R10634, EC 2.3.1.286). Catalysed by NAD-dependent protein deacetylase/lipoamidase: J0383_16165.
dGDP <=> dGTP. dGTP + Pyruvate <=> dGDP + Phosphoenolpyruvate (R01858, EC 2.7.1.40). Catalysed by pyruvate kinase: pyk.
dGDP <=> dGMP. ATP + dGMP <=> ADP + dGDP (R02090, EC 2.7.4.8). Catalysed by guanylate kinase: gmk.
dCDP <=> dCMP. ATP + dCMP <=> ADP + dCDP (R01665, EC 2.7.4.25). Catalysed by CMP/dCMP kinase: J0383_22395.
4-Methyl-2-oxopentanoate <=> L-Leucine. L-Leucine + H2O + NAD+ <=> 4-Methyl-2-oxopentanoate + Ammonia + NADH + H+ (R01088, EC 1.4.1.9). Catalysed by leucine dehydrogenase: J0383_04230.
Links Enzyme N6-(lipoyl)lysine + 4-Methyl-2-oxopentanoate and [Dihydrolipoyllysine-residue (2-methylpropanoyl)transferase] S-(3-methylbutanoyl)dihydrolipoyllysine. 4-Methyl-2-oxopentanoate + Enzyme N6-(lipoyl)lysine <=> [Dihydrolipoyllysine-residue (2-methylpropanoyl)transferase] S-(3-methylbutanoyl)dihydrolipoyllysine + CO2 (R01702, EC 1.2.4.4). Catalysed by 2-oxoisovalerate dehydrogenase E1 component: J0383_22940.
1,4-beta-D-Mannan <=> D-Mannose. 1,4-beta-D-Mannan + (n-1) H2O <=> n D-Mannose (R01332, EC 3.2.1.78). Catalysed by mannan endo-1,4-beta-mannosidase: J0383_16465, J0383_16485, J0383_22240; mannan endo-1,4-beta-mannosidase: J0383_16460.
L-Alanine <=> Pyruvate. L-Alanine + NAD+ + H2O <=> Pyruvate + Ammonia + NADH + H+ (R00396, EC 1.4.1.1). Catalysed by alanine dehydrogenase: ald (J0383_15870), J0383_23285.
L-Alanine <=> D-Alanine (R00401, EC 5.1.1.1). Catalysed by Alr-MurF fusion protein: J0383_09440.
Indole <=> L-Tryptophan. L-Serine + Indole <=> L-Tryptophan + H2O (R00674, EC 4.2.1.20). Catalysed by tryptophan synthase alpha chain: J0383_16765; tryptophan synthase beta chain: trpB.
Pyridoxal phosphate <=> Pyridoxamine phosphate. Pyridoxamine phosphate + H2O + Oxygen <=> Pyridoxal phosphate + Ammonia + Hydrogen peroxide (R00277, EC 1.4.3.5). Catalysed by pyridoxamine 5'-phosphate oxidase: pdxH.
D-Gluconic acid <=> D-Glucono-1,5-lactone. D-Glucono-1,5-lactone + H2O <=> D-Gluconic acid (R01519, EC 3.1.1.17). Catalysed by gluconolactonase: J0383_20140.
O-Phospho-L-serine <=> L-Cysteine. O-Phospho-L-serine + Hydrogen sulfide <=> L-Cysteine + Orthophosphate (R07274, EC 2.5.1.47). Catalysed by cysteine synthase: cysK.
Thymidine <=> dTMP. ATP + Thymidine <=> ADP + dTMP (R01567, EC 2.7.1.21). Catalysed by thymidine kinase: J0383_13110.
dTTP <=> dTMP. dTTP + H2O <=> dTMP + Diphosphate (R11323, EC 3.6.1.-). Catalysed by nucleoside triphosphate pyrophosphatase: maf.
Thymidine <=> dTMP. dTMP + H2O <=> Thymidine + Orthophosphate (R01569, EC 3.1.3.5). Catalysed by 5'-nucleotidase: J0383_01565; 5'/3'-nucleotidase: surE.
3-Hydroxypimeloyl-CoA <=> 3-Oxopimeloyl-CoA. 3-Hydroxypimeloyl-CoA + NAD+ <=> 3-Oxopimeloyl-CoA + NADH + H+ (R05305, EC 1.1.1.35). Catalysed by 3-hydroxyacyl-CoA dehydrogenase: J0383_17390.
3-Oxopimeloyl-CoA <=> Glutaryl-CoA. 3-Oxopimeloyl-CoA + CoA <=> Glutaryl-CoA + Acetyl-CoA (R05586, EC 2.3.1.16). Catalysed by acetyl-CoA acyltransferase: J0383_17385.
Biotin <=> Biotinyl-5'-AMP. ATP + Biotin <=> Diphosphate + Biotinyl-5'-AMP (R01074, EC 6.3.4.15). Catalysed by BirA family transcriptional regulator, biotin operon repressor / biotin---[acetyl-CoA-carboxylase] ligase: J0383_02370.
Biotinyl-5'-AMP <=> Holo-[carboxylase]. Biotinyl-5'-AMP + Apo-[carboxylase] <=> AMP + Holo-[carboxylase] (R05145, EC 6.3.4.15). Catalysed by BirA family transcriptional regulator, biotin operon repressor / biotin---[acetyl-CoA-carboxylase] ligase: J0383_02370.
Urea <=> HCO3-. Urea + 2 H2O <=> HCO3- + 2 Ammonia (R13420, EC 3.5.1.5). Catalysed by urease subunit alpha: ureC (J0383_09225); urease subunit beta: ureB (J0383_09220); urease subunit gamma: ureA (J0383_09215).
HCO3- <=> CO2. HCO3- + H+ <=> CO2 + H2O (R10092, EC 4.2.1.1). Catalysed by carbonic anhydrase: can (J0383_17340).
Starch <=> alpha-D-Glucose. Starch + H2O <=> D-Glucose + Starch (R01790, EC 3.2.1.3). Catalysed by glucan 1,4-alpha-glucosidase: J0383_08920, J0383_10145.
Starch <=> Dextrin. Starch <=> Dextrin + Maltose (R02112, EC 3.2.1.1). Catalysed by alpha-amylase: J0383_05795, J0383_08940.
Maltodextrin <=> Maltose. Maltodextrin + H2O <=> Maltose (R11262, EC 3.2.1.1). Catalysed by alpha-amylase: J0383_05795, J0383_08940.
Maltose <=> D-Glucose. Maltose + H2O <=> 2 D-Glucose (R00028, EC 3.2.1.20). Catalysed by alpha-glucosidase: J0383_12280, J0383_20005, J0383_22115, J0383_22345, J0383_23575.
Maltose <=> D-Glucose. Maltose + Orthophosphate <=> D-Glucose + beta-D-Glucose 1-phosphate (R01555, EC 2.4.1.8). Catalysed by maltose phosphorylase: J0383_08915.
Tetrahydrobiopterin <=> 4a-Hydroxytetrahydrobiopterin. L-Phenylalanine + Tetrahydrobiopterin + Oxygen <=> L-Tyrosine + 4a-Hydroxytetrahydrobiopterin (R07211, EC 1.14.16.1). Catalysed by phenylalanine-4-hydroxylase: J0383_06040.
Tetrahydrobiopterin <=> 7,8-Dihydrobiopterin. Tetrahydrobiopterin + NADP+ <=> 7,8-Dihydrobiopterin + NADPH + H+ (R11765, EC 1.5.1.3). Catalysed by dihydrofolate reductase: J0383_08560.
O-Acetyl-L-serine <=> S-Sulfo-L-cysteine. O-Acetyl-L-serine + Thiosulfate <=> S-Sulfo-L-cysteine + Acetate (R03132, EC 2.5.1.144). Catalysed by S-sulfo-L-cysteine synthase (O-acetyl-L-serine-dependent): cysM (J0383_02890).
Naringenin 7-O-beta-D-glucoside <=> Naringin. Naringin + H2O <=> Naringenin 7-O-beta-D-glucoside + beta-L-Rhamnose (R13064, EC 3.2.1.40). Catalysed by alpha-L-rhamnosidase: J0383_21060, J0383_21080.
Naringenin <=> Naringenin 7-O-beta-D-glucoside. Naringenin 7-O-beta-D-glucoside + H2O <=> Naringenin + beta-D-Glucose (R13081, EC 3.2.1.21). Catalysed by beta-glucosidase: J0383_01185, bglX, J0383_05025, J0383_05080, J0383_05365, J0383_08040, J0383_12290, J0383_17175, J0383_23570; beta-glucosidase: J0383_16940.
L-2,4-Diaminobutanoate <=> 1,3-Diaminopropane. L-2,4-Diaminobutanoate <=> 1,3-Diaminopropane + CO2 (R07650, EC 4.1.1.86). Catalysed by L-2,4-diaminobutyrate decarboxylase: J0383_04730.
(S)-4-Hydroxymandelonitrile <=> Dhurrin. Dhurrin + H2O <=> (S)-4-Hydroxymandelonitrile + beta-D-Glucose (R10035, EC 3.2.1.21). Catalysed by beta-glucosidase: J0383_01185, bglX, J0383_05025, J0383_05080, J0383_05365, J0383_08040, J0383_12290, J0383_17175, J0383_23570; beta-glucosidase: J0383_16940.
N-Acylsphingosine <=> Glucosylceramide. Glucosylceramide + H2O <=> D-Glucose + N-Acylsphingosine (R01498, EC 3.2.1.45). Catalysed by glucosylceramidase: J0383_06025, J0383_08045, J0383_08065, J0383_08070, J0383_08075.
Galactosylceramide <=> Sulfatide. Sulfatide + H2O <=> Galactosylceramide + Sulfate (R04856, EC 3.1.6.1). Catalysed by arylsulfatase: J0383_10445, J0383_11380.

Name of this pathway: Metabolic pathways - Flavobacterium endoglycinae
KEGG pathway fen01100
